# Nitrogen cycle - Clostridium sp. MF28
KEGG pathway clom01310
Organism: Clostridium sp. MF28 (Prokaryotes > Bacteria > Clostridia > Clostridium)
Derived from the reference map by orthology, which does not show that the pathway is active here.
Only part of this genome's gene assignments is listed here.
Class: Pathway map

This map is essentially the same as map00910 Nitrogen metabolism, but an emphasis here is how chemical compounds are transformed as a biogeochemical cycle and how different microorganisms are involved in specific transformation processes represented by KEGG module M numbers. They include: nitrogen fixation of converting atmospheric nitrogen to ammonia by diazotrophs, such as Rhizobium and Klebsiella, nitrification or oxidation of ammonia to nitrite and nitrate by denitrifying bacteria, such as Nitrosospira, denitrification or reduction of nitrate ultimately to molecular nitrogen by denitrifying bacteria, such as Pseudomonas, dissimilatory nitrate reduction from nitrate to ammonia by many bacteria including Enterobacteria, and annamox or anaerobic ammonium oxidation for conversion of nitrite and ammonium ion directly to molecular nitrogen by certain Planctomycetota. In the nitrogen cycle, eukaryotes are involved only in the energy-consuming assimilatory nitrate reduction. More details of organism groups responsible for each transformation step can be viewed from Taxonomy mapping.

Reactions:
* Nitrogen => Ammonia. 16 ATP + Nitrogen + 8 Reduced ferredoxin + 8 H+ + 16 H2O <=> 16 Orthophosphate + 16 ADP + 8 Oxidized ferredoxin + 2 Ammonia + Hydrogen (R05185, EC 1.18.6.1). Catalysed by nitrogenase iron protein NifH: nifH (AXY43_17835), nifH (AXY43_24685).
